AGORA2 Enterococcus faecalis Fly1: Exchange/demand reaction
Organism: Enterococcus faecalis Fly1
189 reactions and 126 genes.

1. Demand for ATP, Cytosolic
   ATP + H2O => ADP + H+ + phosphate  (cytosol)
   MetaNetX MNXR892

2. DNA replication
   => DNA replication  (cytosol)
   Genes: (WP_002361457.1 or EFKG_RS09000) and EFKG_RS05010 and (EFKG_RS07925 or EFKG_RS16255) and (WP_002357484.1 or EFKG_RS14455) and EFKG_RS07185 and unknown gene and EFKG_RS10315 and (WP_002377448.1 or EFKG_RS15055) and (EFKG_RS0103975 or WP_002364599.1 or EFKG_RS09010) and (EFKG_RS08995 or WP_002359210.1) and EFKG_RS04830 and EFKG_RS14975 and (WP_002356013.1 or EFKG_RS08975) and EFKG_RS10220 and EFKG_RS11610 and unknown gene and EFKG_RS08710 and EFKG_RS07190 and EFKG_RS14610 and EFKG_RS14615 and (WP_002360352.1 or EFKG_RS14980) and EFKG_RS14920 and EFKG_RS08980

3. Protein biosynthesis
   => Protein biosynthesis  (cytosol)
   Genes: EFKG_RS11795 and EFKG_RS10120 and EFKG_RS16810 and EFKG_RS08145 and EFKG_RS09190 and EFKG_RS07210 and EFKG_RS05680 and EFKG_RS04400 and (EFKG_RS14035 or EFKG_RS06770) and EFKG_RS07550 and EFKG_RS09630 and (EFKG_RS12420 or EFKG_RS10695) and EFKG_RS09710 and EFKG_RS10520 and EFKG_RS08080 and unknown gene and EFKG_RS10530 and EFKG_RS08340 and EFKG_RS05115 and EFKG_RS09740 and EFKG_RS17080 and EFKG_RS09720 and EFKG_RS17085 and EFKG_RS09735 and EFKG_RS09200 and EFKG_RS11755 and EFKG_RS08970 and (EFKG_RS0103800 or WP_016619179.1) and EFKG_RS09660 and EFKG_RS08330 and EFKG_RS09675 and EFKG_RS04405 and EFKG_RS11800 and EFKG_RS09690 and EFKG_RS09685 and EFKG_RS08075 and (EFKG_RS04495 or EFKG_RS09730) and EFKG_RS09725 and EFKG_RS09025 and EFKG_RS09680 and EFKG_RS13085 and EFKG_RS09700 and EFKG_RS09750 and EFKG_RS11830 and (EFKG_RS10460 or EFKG_RS04490 or EFKG_RS10130) and EFKG_RS13090 and EFKG_RS13415 and EFKG_RS09755 and EFKG_RS09695 and EFKG_RS09780 and EFKG_RS05140 and EFKG_RS09705 and EFKG_RS09790 and (WP_002375545.1 or EFKG_RS04840) and EFKG_RS09670 and EFKG_RS09715 and (EFKG_RS09420 or EFKG_RS08770) and EFKG_RS08505 and EFKG_RS08730 and EFKG_RS14245 and EFKG_RS09800 and EFKG_RS12270 and EFKG_RS09665 and EFKG_RS09950 and EFKG_RS09745 and EFKG_RS10525 and EFKG_RS09760 and EFKG_RS09785 and EFKG_RS11485 and EFKG_RS11625 and EFKG_RS15760 and EFKG_RS07200 and EFKG_RS09015 and EFKG_RS07205 and EFKG_RS09005 and EFKG_RS04875 and EFKG_RS09635

4. RNA transcription
   => RNA transcription  (cytosol)
   Genes: EFKG_RS16705 and EFKG_RS15050 and EFKG_RS13410 and unknown gene and EFKG_RS04370 and EFKG_RS16300 and unknown gene and EFKG_RS04375 and EFKG_RS05005 and (WP_002356011.1 or EFKG_RS08965) and EFKG_RS09795 and EFKG_RS14885 and EFKG_RS16700

Boundary reactions, cytosol, leaves the system: 2-(Hydroxymethyl)phenol; 4-Hydroxy-benzyl alcohol; 5-deoxyribose; 5-Methylthio-D-ribose; S-Adenosyl-4-methylthio-2-oxobutanoate; glycolaldehyde; Hydroquinone; Sodium; teichuronic acid (GlcA + GalNac, 45 repeating unit).

Boundary reactions, cytosol, both ways: 4,5-dihydroxy-2,3-pentanedione; Produced biomass; Peptidoglycan polymer (n-1 subunits).

Boundary reactions, extracellular space, both ways: 1,5-Diaminopentane; 2-Oxobutanoate; L-dopa; 4-Aminobenzoate; 4-Amino-5-hydroxymethyl-2-methylpyrimidine; 5-Fluorouracil; 5-Methyltetrahydrofolate; 7-Aminoclonazepam; chenodeoxycholate; Acetate; Acetaldehyde; N-acetyl-D-glucosamine; (R)-Acetoin; Adenine; Adenosine; Adenosylcobalamin; L-alanine; L-alanyl-L-aspartate; L-alanyl-L-glutamine; L-alanyl-L-glutamate; L-alanylglycine; L-alanyl-L-histidine; L-alanyl-L-leucine; L-alanyl-L-threonine; Allantoin; 7-Amino Nitrozepam; L-arabinose; Arbutin; L-arginine; Arsenobetaine; L-asparagine; L-aspartate; Biotin; calcium(2+); Cob(I)alamin; Cob(II)alamin; Cadmium; cellobiose; L-cysteinylglycine; Chloramphenicol; Choline; Cholate; Choline sulfate; Citrate; Chloride; Carbon dioxide; Co2+; L-Carnitine; cytosine; crotonobetaine; Cu2+; L-cysteine; Clonazepam; Dextrin; Gemcitabine; 2,2-Difluorodeoxyuridine; glycochenodeoxycholate; Dopamine; 2-deoxy-D-ribose; Ethanolamine; Ethanol; 5-Fluorocytosine; Fe2+; Fe3+; Ferrichrome; Folate; Formate; D-Fructose; D-Galactose; galactitol; D-Glucosamine; gamma-butyrobetaine; glycocholate; D-glucose; D-gluconate; L-glutamine; L-glutamate; Glycine; Glycyl-L-asparagine; Glycyl-L-aspartate; glycine betaine; Glycerol; Gly-Cys; Glycyl-L-glutamine; Glycyl-L-glutamate; Glycylleucine; Glycyl-L-methionine; Glycylphenylalanine; Glycylproline; Glycyl-L-tyrosine; Guanine; proton; Water; Hydrogen sulfide; Hg2+; L-histidine; Hypoxanthine; L-isoleucine; potassium; Kestose (2 fru, 1 glc inulin-type fructo-oligosaccharide); Kestopentaose (4 fru, 1 glc inulin-type fructo-oligosaccharide); Kestotetraose (3 fru, 1 glc inulin-type fructo-oligosaccharide); L-lactate; Lactulose; Lactose; L-leucine; L-lysine; L-malate; Maltose; Maltohexaose; maltotriose; D-Mannose; D-Methionine; L-methionine; L-methionyl-L-alanine; L-methionine-R-sulfoxide; L-Methionine Sulfoxide; magnesium; Mn2+; D-Mannitol; Menaquinone 7; Menaquinone 8; Sodium; Nicotinate; Nitrosochloramphenicol; Ammonium; NMN; Nitrite; Nitrate; Nitrazepam, Benzalin, Neozepam; O2; Ornithine; Lead; L-phenylalanine; Protoheme; hydrogenphosphate; Pimelate; (R)-Pantothenate; Diphosphate; L-proline; Putrescine; Pyridoxamine; Pyridoxal; Pyridoxine; Pyruvate; Ubiquinone-8; R406; R788 (Fostamatinib); D-ribose; Riboflavin.

Boundary reactions, extracellular space, both ways: Salicin; D-glucitol; L-serine; sulfate; Spermidine; Succinate; Sucrose; Taurine; taurocholate; taurochenodeoxycholate; 5,6,7,8-Tetrahydrofolate; Thiamin; L-threonine; trimethylamine; Trimethylamine N-oxide; Trehalose; L-tryptophan; Tyramine; L-tyrosine; uracil; L-valine; Xanthine; Zinc.